2702.165 (emmamglass/bacterialvaginosis_interactions): Glycerophospholipid metabolism
Organism: Gardnerella vaginalis
6 reactions and 5 genes.
The model file names no subsystems; reactions are grouped by the subsystem or pathway that their identifiers have in BiGG, VMH, KEGG or MetaCyc, so a group may be only a fragment of its pathway.
The model names genes by KEGG entries, such as gvh:HMPREF9231_1244. These are probably homologs, not this organism's own genes.

1. 1.1.1.8-RXN (rxn37873_c), EC 1.1.1.94
   NAD + Glycerol-3-phosphate <=> NADH + H+ + Glycerone-phosphate  (cytosol)
   Genes: gvh:HMPREF9231_1244

2. Glycerol-3-Phosphate Dehydrogenase (Nad(P)+)-(Nadp) (rxn31786_c), EC 1.1.1.94
   NADP + Glycerol-3-phosphate <=> NADPH + H+ + Glycerone-phosphate  (cytosol)
   Genes: gvh:HMPREF9231_1244

3. CTP:phosphatidate cytidyltransferase (rxn06043_c), EC 2.7.7.41
   1,2-diacyl-sn-glycerol 3-phosphate + CTP <=> PPi + CDP-diacylglycerol  (cytosol)
   Genes: gvg:HMPREF0421_20811

4. CDPdiacylglycerol:sn-glycerol-3-phosphate 3-phosphatidyltransferase (rxn06045_c), EC 2.7.8.5
   CDP-diacylglycerol + Glycerol-3-phosphate <=> CMP + Phosphatidylglycerophosphate + H+  (cytosol)
   Genes: gvh:HMPREF9231_0710 or gvg:HMPREF0421_20870

5. Cdp-Diacylglycerol:Phosphatidylglycerol 3-Phosphatidyltransferase (rxn06081_c), EC 2.7.8.-
   CDP-diacylglycerol + Phosphatidylglycerol <=> Cardiolipin + CMP + H+  (cytosol)
   Genes: gvg:HMPREF0421_20814

6. CTP:sn-glycerol-3-phosphate cytidylyltransferase (rxn00621_c), EC 2.7.7.39
   CTP + Glycerol-3-phosphate <=> CDPglycerol + PPi  (cytosol)